Path2Models BMID000000142179: Porphyrin and chlorophyll metabolism
Organism: Propionibacterium acidipropionici (strain ATCC 4875 / DSM 20272 / JCM 6432 / NBRC 12425 / NCIMB 8070)
39 reactions and 31 genes.
The model assigns no subsystems; reactions are grouped by the KEGG pathway of their KEGG reaction, so a group may be only a fragment of its pathway. Arrows are two-way because the pipeline did not curate directions.

reaction | equation | compartment | EC | gene rule | PMID
MNXR55622_i: protoheme IX farnesyltransferase | H2O + heme b + Farnesyl diphosphate ⇌ diphosphate(3-) + ferroheme o | intracellular | 2.5.1.- | PACID_22660 | -
MNXR2936_i: R07412 | ferroheme o ⇌ heme a | intracellular | - | PACID_11810 or PACID_22650 | -
MNXR48752_i: L-glutamate:tRNA(Glu) ligase (AMP-forming) | ATP + L-glutamate + tRNA(Glu) ⇌ diphosphate(3-) + AMP + L-glutamyl-tRNA(Glu) | intracellular | 6.1.1.17, 6.1.1.24 | PACID_20770 or PACID_25780 | -
MNXR48203_i: L-glutamate-semialdehyde: NADP+ oxidoreductase(L-glutamyl-tRNA(Glu)-forming) | H(+) + NADPH + L-glutamyl-tRNA(Glu) ⇌ (S)-4-amino-5-oxopentanoic acid zwitterion + NADP(+) + tRNA(Glu) | intracellular | 1.2.1.70 | PACID_28140 | -
MNXR2422_i: (S)-4-Amino-5-oxopentanoate 4,5-aminomutase | 5-aminolevulinate ⇌ (S)-4-amino-5-oxopentanoic acid zwitterion | intracellular | 5.4.3.8 | PACID_28210 | -
MNXR55165_i: R05812 | H(+) + cobalt-precorrin-6A + NADPH ⇌ NADP(+) + cobalt-dihydro-precorrin 6 | intracellular | 1.3.1.54 | PACID_08950 | -
MNXR32809_i: precorrin-6Y:NADP+ oxidoreductase | H(+) + H(+) + precorrin-6A + NADPH ⇌ NADP(+) + precorrin-6B | intracellular | 1.3.1.54 | PACID_08950 | -
MNXR32100_i: S-Adenosyl-L-methionine:1-precorrin-6Y C5,15-methyltransferase (C-12-decarboxylating) | 2 H(+) + CO(2) + precorrin-8X(7-) + 2 S-adenosyl-L-homocysteine ⇌ 2 S-adenosyl-L-methionine + precorrin-6B | intracellular | 2.1.1.132 | PACID_08910 | -
MNXR1273_i: coproporphyrinogen-III:S-adenosyl-L-methionine oxidoreductase(decarboxylating) | 2 CO(2) + 2 5'-deoxyadenosine + protoporphyrinogen(2-) + 2 L-methionine zwitterion ⇌ 2 S-adenosyl-L-methionine + coproporphyrinogen III(4-) | intracellular | 1.3.99.22 | PACID_14040 | -
MNXR32574_i: S-adenosyl-L-methionine:uroporphyrin-III C-methyltransferase | H(+) + 2 S-adenosyl-L-homocysteine + dihydrosirohydrochlorin ⇌ 2 S-adenosyl-L-methionine + uroporphyrinogen III(8-) | intracellular | 2.1.1.107 | PACID_08940 or PACID_27990 | -
MNXR59918_i: S-adenosyl-L-methionine:cobalt-factor-II C20-methyltransferase | H(+) + S-adenosyl-L-homocysteine + cobalt-factor III ⇌ S-adenosyl-L-methionine + cobalt-sirohydrochlorin | intracellular | 2.1.1.151 | PACID_08810 | -
MNXR30918_i: cobalt-precorrin-4 methyltransferase | H(+) + S-adenosyl-L-homocysteine + cobalt-precorrin 5 ⇌ S-adenosyl-L-methionine + cobalt-precorrin 4 | intracellular | 2.1.1.133 | PACID_08820 | -
MNXR32098_i: S-adenosyl-L-methionine:precorrin-4 C20-methyltransferase | H(+) + precorrin-3A(7-) + S-adenosyl-L-homocysteine ⇌ S-adenosyl-L-methionine + dihydrosirohydrochlorin | intracellular | 2.1.1.130 | PACID_08810 | -
MNXR4113_i: S-adenosyl-L-methionine:precorrin-4 C11 methyltransferase | H(+) + precorrin-5(8-) + S-adenosyl-L-homocysteine ⇌ precorrin-4(8-) + S-adenosyl-L-methionine | intracellular | 2.1.1.133 | PACID_08820 | -
MNXR4564_i: R05219 | 2 H(+) + precorrin-6A + S-adenosyl-L-homocysteine + acetate ⇌ precorrin-5(8-) + S-adenosyl-L-methionine + H2O | intracellular | 2.1.1.152 | PACID_13000 | -
MNXR5288_i: Uroporphyrinogen-III carboxy-lyase | 4 H(+) + uroporphyrinogen III(8-) ⇌ 4 CO(2) + coproporphyrinogen III(4-) | intracellular | 4.1.1.37 | PACID_28150 | -
MNXR5289_i: Uroporphyrinogen I carboxy-lyase | 4 H(+) + uroporphyrinogen I ⇌ 4 CO(2) + coproporphyrinogen I | intracellular | 4.1.1.37 | PACID_28150 | -
MNXR1272_i: Coproporphyrinogen:oxygen oxidoreductase(decarboxylating) | 2 H(+) + dioxygen + coproporphyrinogen III(4-) ⇌ 2 CO(2) + 2 H2O + protoporphyrinogen(2-) | intracellular | 1.3.3.3 | PACID_14040 | -
MNXR56673_i: protoporphyrinogen-IX:oxygen oxidoreductase | 3 hydrogen peroxide + Protoporphyrin ⇌ protoporphyrinogen(2-) + 3 dioxygen | intracellular | 1.3.3.4 | PACID_28160 or PACID_31130 | -
MNXR61165_i: protoporphyrinogen IX:menaquinone oxidoreductase | Protoporphyrin + 3 Menaquinol ⇌ protoporphyrinogen(2-) + 3 Menaquinone | intracellular | 1.3.5.3 | PACID_28160 or PACID_31130 | -
MNXR5287_i: Hydroxymethylbilane hydro-lyase(cyclizing) | H2O + uroporphyrinogen III(8-) ⇌ preuroporphyrinogen(8-) | intracellular | 4.2.1.75 | PACID_11840 or PACID_27990 or PACID_28190 | -
MNXR2980_i: porphobilinogen:(4-[2-carboxyethyl]-3-[carboxymethyl]pyrrol-2-yl)methyltransferase (hydrolysing) | H2O + 4 porphobilinogen(1-) ⇌ 4 NH4(+) + preuroporphyrinogen(8-) | intracellular | 2.5.1.61, 4.2.1.24, 4.3.1.8 | PACID_28170 | -
MNXR356_i: R05222 | H(+) + GTP + adenosylcobinamide phosphate(1-) ⇌ diphosphate(3-) + adenosylcobinamide-GDP | intracellular | 2.7.7.62 | PACID_08970 | -
MNXR496_i: R05223 | H(+) + GMP(3-) + adenosylcobalamin ⇌ adenosylcobinamide-GDP + alpha-ribazole | intracellular | 2.7.8.26 | PACID_08980 | -
MNXR55401_i: protoheme ferro-lyase (protoporphyrin-forming) | 2 H(+) + heme b ⇌ Fe(2+) + Protoporphyrin | intracellular | 4.99.1.1 | PACID_28130 | -
MNXR4380_i: 5-aminolevulinate hydro-lyase (adding 5-aminolevulinate and cyclizing; porphobilinogen-forming) | H(+) + 2 H2O + porphobilinogen(1-) ⇌ 2 5-aminolevulinate | intracellular | 4.2.1.24 | PACID_28200 | -
MNXR32101_i: Precorrin 8X 11,12-methylmutase | H(+) + precorrin-8X(7-) ⇌ hydrogenobyrinate | intracellular | 5.4.1.2 | PACID_08860 | -
MNXR36169_i: R05224 | 2 H2O + 2 ATP + 2 L-glutamine zwitterion + hydrogenobyrinate ⇌ 2 H(+) + 2 ADP + 2 L-glutamate + 2 phosphate + hydrogenobyrinate a,c-diamide | intracellular | 6.3.5.9 | PACID_08930 | -
MNXR36227_i: cobyrinate:L-glutamine amido-ligase (ADP-forming) | 2 H(+) + 2 ADP + 2 L-glutamate + 2 phosphate + cob(II)yrinic acid a,c diamide(4-) ⇌ cob(II)yrinate(6-) + 2 H2O + 2 ATP + 2 L-glutamine zwitterion | intracellular | 6.3.5.11 | PACID_08930 | -
MNXR55166_i: R05814 | cob(II)yrinate(6-) ⇌ cobalt-precorrin-8X | intracellular | 5.4.1.2 | PACID_08860 | -
MNXR36170_i: R05225 | 4 H(+) + 4 ADP + adenosylcobyrate + 4 L-glutamate + 4 phosphate ⇌ adenosylcob(III)yrinate a,c-diamide + 4 H2O + 4 ATP + 4 L-glutamine zwitterion | intracellular | 6.3.5.10 | PACID_08800 | -
MNXR55175_i: ATP:cob(I)yrinic acid-a,c-diamide Cobeta-adenosyltransferase | H(+) + ATP + Cob(I)yrinate a,c diamide ⇌ adenosylcob(III)yrinate a,c-diamide + triphosphate(4-) | intracellular | 2.5.1.17 | PACID_08920 | -
MNXR1053_i: ATP:cobinamide Cobeta-adenosyltransferase | H(+) + cob(I)inamide + ATP ⇌ triphosphate(4-) + adenosylcobinamide | intracellular | 2.5.1.17 | PACID_08920 | -
MNXR495_i: R05221 | H(+) + ADP + adenosylcobinamide phosphate(1-) ⇌ ATP + adenosylcobinamide | intracellular | 2.7.1.156 | PACID_08970 | -
MNXR60183_i: R06558 | H(+) + GTP + adenosylcobinamide ⇌ H(+) + GDP(2-) + adenosylcobinamide phosphate(1-) | intracellular | 2.7.1.156 | PACID_08970 | -
MNXR469_i: adenosylcobyric acid:(R)-1-aminopropan-2-yl phosphate ligase | H(+) + ADP + adenosylcobinamide phosphate(1-) + phosphate ⇌ (R)-1-ammoniopropan-2-yl phosphate(1-) + ATP + adenosylcobyrate | intracellular | 6.3.1.10 | PACID_08790 | -
MNXR468_i: adenosylcobyric acid:(R)-1-aminopropan-2-ol ligase (ADP-forming) | H(+) + adenosylcobinamide + ADP + phosphate ⇌ (2R)-2-hydroxypropylammonium + ATP + adenosylcobyrate | intracellular | 6.3.1.10 | PACID_08790 | -
MNXR494_i: adenosylcobinamide amidohydrolase | H2O + adenosylcobinamide ⇌ (2R)-2-hydroxypropylammonium + adenosylcobyrate | intracellular | 3.5.1.90 | PACID_08790 | -
MNXR3837_i: Nicotinate-nucleotide:dimethylbenzimidazole phospho-D-ribosyltransferase | H(+) + alpha-ribazole 5'-phosphate(2-) + nicotinate ⇌ 5,6-dimethylbenzimidazole + nicotinate beta-D-ribonucleotide | intracellular | 2.4.2.21 | PACID_08960 | -

Genes: PACID_14040, PACID_22660, PACID_28130, PACID_28160, PACID_31130, PACID_28150, PACID_11840, PACID_27990, PACID_28190, PACID_08940, PACID_28170, PACID_28200, PACID_28210, PACID_28140, PACID_20770, PACID_25780, PACID_08810, PACID_08820, PACID_08950, PACID_13000, PACID_08860, PACID_08930, PACID_08920, PACID_08800, PACID_08970, PACID_08980, PACID_08960, PACID_11810, PACID_22650, PACID_08790, PACID_08910